One subsystem of KBase model GCF_000014265.1, a genome-scale metabolic model of Trichodesmium erythraeum IMS101: 50 reactions and 28 genes.
The model file names no subsystems; reactions are grouped by the subsystem or pathway that their identifiers have in BiGG, VMH, KEGG or MetaCyc, so a group may be only a fragment of its pathway.

1. ADNt2r
   H+ [extracellular space] + Adenosine [extracellular space] <=> H+ [cytosol] + Adenosine [cytosol]
   Genes: TERY_RS01530

2. Lead (Pb+2) ABC transporter
   H2O [cytosol] + ATP [cytosol] + Pb [cytosol] => ADP [cytosol] + Phosphate [cytosol] + H+ [cytosol] + Pb [extracellular space]
   Genes: TERY_RS07235 and TERY_RS10320

3. oligopeptide-transporting ATPase, EC 3.6.3.23, 3.A.1.5.-
   H2O [cytosol] + ATP [cytosol] + L-alanylglycine [extracellular space] => ADP [cytosol] + Phosphate [cytosol] + H+ [cytosol] + L-alanylglycine [cytosol]
   Genes: TERY_RS00890 or (TERY_RS05260 and TERY_RS14185) or TERY_RS09050 or (TERY_RS16050 and TERY_RS22820 and TERY_RS16075)

4. deoxyuridine transport in via proton symport
   H+ [extracellular space] + Deoxyuridine [extracellular space] <=> H+ [cytosol] + Deoxyuridine [cytosol]
   Genes: TERY_RS01530

5. Dipeptide transport via ABC system (ala-thr), EC 3.A.1.5.-
   H2O [cytosol] + ATP [cytosol] + ala-L-Thr-L [extracellular space] => ADP [cytosol] + Phosphate [cytosol] + H+ [cytosol] + ala-L-Thr-L [cytosol]
   Genes: TERY_RS00890 or (TERY_RS05260 and TERY_RS14185) or TERY_RS09050 or (TERY_RS16050 and TERY_RS16075 and TERY_RS22820)

6. Dipeptide transport via ABC system (ala-glu), EC 3.A.1.5.-
   H2O [cytosol] + ATP [cytosol] + ala-L-glu-L [extracellular space] => ADP [cytosol] + Phosphate [cytosol] + H+ [cytosol] + ala-L-glu-L [cytosol]
   Genes: TERY_RS00890 or (TERY_RS05260 and TERY_RS14185) or TERY_RS09050 or (TERY_RS16050 and TERY_RS16075 and TERY_RS22820)

7. salicin transport via PEP:Pyr PTS
   Phosphoenolpyruvate [cytosol] + Salicin [extracellular space] <=> Pyruvate [cytosol] + Salicin-6P [cytosol]
   Genes: TERY_RS20440

8. INSt2r
   H+ [extracellular space] + Inosine [extracellular space] <=> H+ [cytosol] + Inosine [cytosol]
   Genes: TERY_RS01530

9. Transport of cytidine, extracellular
   H+ [extracellular space] + Cytidine [extracellular space] <=> H+ [cytosol] + Cytidine [cytosol]
   Genes: TERY_RS01530

10. Transport of thymidine, extracellular
   H+ [extracellular space] + Thymidine [extracellular space] <=> H+ [cytosol] + Thymidine [cytosol]
   Genes: TERY_RS01530

11. oligopeptide-transporting ATPase, EC 3.6.3.23, 3.A.1.5.-
   H2O [cytosol] + ATP [cytosol] + Cys-Gly [extracellular space] => ADP [cytosol] + Phosphate [cytosol] + H+ [cytosol] + Cys-Gly [cytosol]
   Genes: TERY_RS00890 or (TERY_RS05260 and TERY_RS14185) or TERY_RS09050 or (TERY_RS16050 and TERY_RS16075 and TERY_RS22820)

12. Ammonia transport via diffusion
   NH3 [extracellular space] <=> NH3 [cytosol]
   Genes: TERY_RS04425

13. oligopeptide-transporting ATPase, EC 3.6.3.23, 3.A.1.5.-
   H2O [cytosol] + ATP [cytosol] + Gly-Met [extracellular space] => ADP [cytosol] + Phosphate [cytosol] + H+ [cytosol] + Gly-Met [cytosol]
   Genes: TERY_RS00890 or (TERY_RS05260 and TERY_RS14185) or TERY_RS09050 or (TERY_RS16050 and TERY_RS22820 and TERY_RS16075)

14. cytochrome oxidase bo3 (ubiquinol-8: 2.5 protons)
   0.5 O2 [cytosol] + 2.5 H+ [cytosol] + Ubiquinol-8 [cytosol] => H2O [cytosol] + 2.5 H+ [extracellular space] + Ubiquinone-8 [cytosol]
   Genes: TERY_RS02140

15. Transport of deoxyadenosine, extracellular
   H+ [extracellular space] + Deoxyadenosine [extracellular space] <=> H+ [cytosol] + Deoxyadenosine [cytosol]
   Genes: TERY_RS01530

16. oligopeptide-transporting ATPase, EC 3.6.3.23, 3.A.1.5.-
   H2O [cytosol] + ATP [cytosol] + ala-L-asp-L [extracellular space] => ADP [cytosol] + Phosphate [cytosol] + H+ [cytosol] + ala-L-asp-L [cytosol]
   Genes: TERY_RS00890 or (TERY_RS05260 and TERY_RS14185) or TERY_RS09050 or (TERY_RS16050 and TERY_RS22820 and TERY_RS16075)

17. Transport of deoxycytidine, extracellular
   H+ [extracellular space] + Deoxycytidine [extracellular space] <=> H+ [cytosol] + Deoxycytidine [cytosol]
   Genes: TERY_RS01530

18. Gly-Phe ABC transporters, EC 3.A.1.5.-
   H2O [cytosol] + ATP [cytosol] + Gly-Phe [extracellular space] => ADP [cytosol] + Phosphate [cytosol] + H+ [cytosol] + Gly-Phe [cytosol]
   Genes: TERY_RS00890 or (TERY_RS05260 and TERY_RS14185) or TERY_RS09050 or (TERY_RS16050 and TERY_RS16075 and TERY_RS22820)

19. Gly-Cys ABC transporters, EC 3.A.1.5.-
   H2O [cytosol] + ATP [cytosol] + Gly-Cys [extracellular space] => ADP [cytosol] + Phosphate [cytosol] + H+ [cytosol] + Gly-Cys [cytosol]
   Genes: TERY_RS00890 or (TERY_RS05260 and TERY_RS14185) or TERY_RS09050 or (TERY_RS16050 and TERY_RS22820 and TERY_RS16075)

20. deoxyguanosine transport in via proton symport
   H+ [extracellular space] + Deoxyguanosine [extracellular space] <=> H+ [cytosol] + Deoxyguanosine [cytosol]
   Genes: TERY_RS01530

21. oligopeptide-transporting ATPase, EC 3.6.3.23, 3.A.1.5.-
   H2O [cytosol] + ATP [cytosol] + Gly-Gln [extracellular space] => ADP [cytosol] + Phosphate [cytosol] + H+ [cytosol] + Gly-Gln [cytosol]
   Genes: TERY_RS00890 or (TERY_RS05260 and TERY_RS14185) or TERY_RS09050 or (TERY_RS16050 and TERY_RS16075 and TERY_RS22820)

22. deoxyinosine transport in via proton symport
   H+ [extracellular space] + Deoxyinosine [extracellular space] <=> H+ [cytosol] + Deoxyinosine [cytosol]
   Genes: TERY_RS01530

23. glycine reversible transport via sodium symport
   Glycine [extracellular space] + Na+ [extracellular space] <=> Glycine [cytosol] + Na+ [cytosol]
   Genes: TERY_RS23110 and TERY_RS23115

24. Mg2+-importing ATPase, EC 3.6.3.2, 7.2.2.m
   H2O [cytosol] + ATP [cytosol] + Mg [extracellular space] => ADP [cytosol] + Phosphate [cytosol] + H+ [cytosol] + Mg [cytosol]

25. monosaccharide-transporting ATPase, EC 3.6.3.17
   H2O [cytosol] + ATP [cytosol] + Thyminose [extracellular space] => ADP [cytosol] + Phosphate [cytosol] + H+ [cytosol] + Thyminose [cytosol]
   Genes: TERY_RS17730

26. Gly-Try ABC transporters, EC 3.A.1.5.-
   H2O [cytosol] + ATP [cytosol] + Gly-Tyr [extracellular space] => ADP [cytosol] + Phosphate [cytosol] + H+ [cytosol] + Gly-Tyr [cytosol]
   Genes: TERY_RS00890 or (TERY_RS05260 and TERY_RS14185) or TERY_RS09050 or (TERY_RS16050 and TERY_RS22820 and TERY_RS16075)

27. Proton sodium antiport
   H+ [cytosol] + Na+ [extracellular space] <=> H+ [extracellular space] + Na+ [cytosol]
   Genes: TERY_RS07570 or TERY_RS07570

28. oligopeptide-transporting ATPase, EC 3.6.3.23, 3.A.1.5.-
   H2O [cytosol] + ATP [cytosol] + Ala-Leu [extracellular space] => ADP [cytosol] + Phosphate [cytosol] + H+ [cytosol] + Ala-Leu [cytosol]
   Genes: TERY_RS00890 or (TERY_RS05260 and TERY_RS14185) or TERY_RS09050 or (TERY_RS16050 and TERY_RS16075 and TERY_RS22820)

29. oligopeptide-transporting ATPase, EC 3.6.3.23
   H2O [cytosol] + ATP [cytosol] + gly-asp-L [extracellular space] => ADP [cytosol] + Phosphate [cytosol] + H+ [cytosol] + gly-asp-L [cytosol]
   Genes: TERY_RS00890 or (TERY_RS05260 and TERY_RS14185) or TERY_RS09050 or (TERY_RS16050 and TERY_RS16075 and TERY_RS22820)

30. nitrate transport in via proton symport
   H+ [extracellular space] + Nitrate [extracellular space] <=> H+ [cytosol] + Nitrate [cytosol]
   Genes: TERY_RS04985

31. Hypoxanthine ion-coupled transport
   H+ [extracellular space] + HYXN [extracellular space] <=> H+ [cytosol] + HYXN [cytosol]
   Genes: TERY_RS04745

32. Dipeptide transport via ABC system (gly-pro-L), EC 3.A.1.5.-
   H2O [cytosol] + ATP [cytosol] + gly-pro-L [extracellular space] => ADP [cytosol] + Phosphate [cytosol] + H+ [cytosol] + gly-pro-L [cytosol]
   Genes: TERY_RS00890 or (TERY_RS05260 and TERY_RS14185) or TERY_RS09050 or (TERY_RS16050 and TERY_RS22820 and TERY_RS16075)

33. sulfate transport in via proton symport, EC 2.A.53.-.-
   Sulfate [extracellular space] + H+ [extracellular space] <=> Sulfate [cytosol] + H+ [cytosol]
   Genes: TERY_RS04930 and TERY_RS04935

34. cytochrome-c oxidase (H+/e- = 2), EC 1.9.3.1
   0.5 O2 [cytosol] + 6 H+ [cytosol] + 2 Cytochrome c2+ [cytosol] <=> H2O [cytosol] + 4 H+ [extracellular space] + 2 Cytochrome c3+ [cytosol]
   Genes: TERY_RS08320 and TERY_RS01270 and TERY_RS01280 and TERY_RS08310 and TERY_RS01275

35. D-ribose transport out via ABC system, EC 3.A.1.2.-
   H2O [cytosol] + ATP [cytosol] + D-Ribose [cytosol] => ADP [cytosol] + Phosphate [cytosol] + H+ [cytosol] + D-Ribose [extracellular space]
   Genes: TERY_RS17730

36. Gly-Leu ABC transporters, EC 3.A.1.5.-
   H2O [cytosol] + ATP [cytosol] + Gly-Leu [extracellular space] => ADP [cytosol] + Phosphate [cytosol] + H+ [cytosol] + Gly-Leu [cytosol]
   Genes: TERY_RS00890 or (TERY_RS05260 and TERY_RS14185) or TERY_RS09050 or (TERY_RS16050 and TERY_RS16075 and TERY_RS22820)

37. Biotin ABC transporter
   H2O [cytosol] + ATP [cytosol] + BIOT [extracellular space] => ADP [cytosol] + Phosphate [cytosol] + H+ [cytosol] + BIOT [cytosol]
   Genes: TERY_RS16970

38. ABC-type manganese permease complex, EC 3.6.3.35, 3.A.1.15.-, 7.2.2.c
   H2O [cytosol] + ATP [cytosol] + Mn2+ [extracellular space] => ADP [cytosol] + Phosphate [cytosol] + Mn2+ [cytosol] + H+ [cytosol]
   Genes: TERY_RS16100

39. O2 transport via diffusion
   O2 [extracellular space] <=> O2 [cytosol]

40. Dipeptide transport via ABC system (gly-glu)
   H2O [cytosol] + ATP [cytosol] + gly-glu-L [extracellular space] => ADP [cytosol] + Phosphate [cytosol] + H+ [cytosol] + gly-glu-L [cytosol]
   Genes: TERY_RS00890 or (TERY_RS05260 and TERY_RS14185) or TERY_RS09050 or (TERY_RS16050 and TERY_RS22820 and TERY_RS16075)

41. oligopeptide-transporting ATPase, EC 3.6.3.23, 3.A.1.5.-
   H2O [cytosol] + ATP [cytosol] + Ala-Gln [extracellular space] => ADP [cytosol] + Phosphate [cytosol] + H+ [cytosol] + Ala-Gln [cytosol]
   Genes: TERY_RS00890 or (TERY_RS05260 and TERY_RS14185) or TERY_RS09050 or (TERY_RS16050 and TERY_RS16075 and TERY_RS22820)

42. Dipeptide transport via ABC system (met-ala), EC 3.A.1.5.-
   H2O [cytosol] + ATP [cytosol] + met-L-ala-L [extracellular space] => ADP [cytosol] + Phosphate [cytosol] + H+ [cytosol] + met-L-ala-L [cytosol]
   Genes: TERY_RS00890 or (TERY_RS05260 and TERY_RS14185) or TERY_RS09050 or (TERY_RS16050 and TERY_RS22820 and TERY_RS16075)

43. Dipeptide transport via ABC system (gly-asn), EC 3.A.1.5.-
   H2O [cytosol] + ATP [cytosol] + gly-asn-L [extracellular space] => ADP [cytosol] + Phosphate [cytosol] + H+ [cytosol] + gly-asn-L [cytosol]
   Genes: TERY_RS00890 or (TERY_RS05260 and TERY_RS14185) or TERY_RS09050 or (TERY_RS16050 and TERY_RS16075 and TERY_RS22820)

44. oligopeptide-transporting ATPase, EC 3.6.3.23, 3.A.1.5.-
   H2O [cytosol] + ATP [cytosol] + Ala-His [extracellular space] => ADP [cytosol] + Phosphate [cytosol] + H+ [cytosol] + Ala-His [cytosol]
   Genes: TERY_RS00890 or (TERY_RS05260 and TERY_RS14185) or TERY_RS09050 or (TERY_RS16050 and TERY_RS16075 and TERY_RS22820)

45. CO2 transporter via diffusion
   CO2 [extracellular space] <=> CO2 [cytosol]

46. cobalt transport in/out via permease (no H+)
   Co2+ [extracellular space] => Co2+ [cytosol]

47. transport of 4-hydroxybenzyl alcohol [extraorganism-cytosol](passive)
   4-Hydroxy-benzylalcohol [cytosol] => 4-Hydroxy-benzylalcohol [extracellular space]

48. chlorideion transport out via diffusion
   Cl- [extracellular space] => Cl- [cytosol]

49. Copper transport via ABC system
   H2O [cytosol] + ATP [cytosol] + Cu2+ [extracellular space] => ADP [cytosol] + Phosphate [cytosol] + Cu2+ [cytosol] + H+ [cytosol]
   Genes: TERY_RS07235 and TERY_RS10320

50. Copper-transporting ATPase, EC 3.6.3.-, 3.6.3.4, 3.A.3.-.-
   H2O [cytosol] + ATP [cytosol] + Cu2+ [cytosol] => ADP [cytosol] + Phosphate [cytosol] + Cu2+ [extracellular space] + H+ [cytosol]
   Genes: TERY_RS10320 and TERY_RS07235

Genes: TERY_RS01530, TERY_RS07235, TERY_RS10320, TERY_RS00890, TERY_RS05260, TERY_RS14185, TERY_RS09050, TERY_RS16050, TERY_RS22820, TERY_RS16075, TERY_RS20440, TERY_RS04425, TERY_RS02140, TERY_RS23110, TERY_RS23115, TERY_RS17730, TERY_RS07570, TERY_RS04985, TERY_RS04745, TERY_RS04930, TERY_RS04935, TERY_RS08320, TERY_RS01270, TERY_RS01280, TERY_RS08310, TERY_RS01275, TERY_RS16970, TERY_RS16100

Subsystem: Transport